One subsystem of AGORA 1.03 Lactobacillus oris F0423, a genome-scale metabolic model of Lactobacillus oris F0423: 10 reactions and 15 genes.

1. aspartate-semialdehyde dehydrogenase, EC 1.2.1.11
   L-Aspartate 4-semialdehyde + NADP+ + phosphate <-> 4-Phospho-L-aspartate + H+ + NADPH  (cytosol)
   Genes: 944562.4.peg.1234

2. aspartate kinase, EC 2.7.2.4
   L-aspartate(1-) + ATP <-> 4-Phospho-L-aspartate + ADP  (cytosol)
   Genes: 944562.4.peg.541

3. choline dehydrogenase, EC 1.1.1, 1.1.1.1
   Choline + NAD+ -> betaine aldehyde + H+ + NADH  (cytosol)
   Genes: g.28499.CDS.13 or g.28499.CDS.1745 or g.28499.CDS.1566 or g.28499.CDS.894 or g.28499.CDS.1555 or g.28499.CDS.1981 or g.28499.CDS.333

4. glycine cleavage complex, EC 2.1.2.10
   S-Aminomethyldihydrolipoylprotein + 5,6,7,8-Tetrahydrofolate -> Dihydrolipolprotein + 5,10-Methylenetetrahydrofolate + Ammonium  (cytosol)
   Genes: (unknown gene and g.28499.CDS.1391) or g.28499.CDS.724

5. glycine-cleavage complex, EC 1.8.1.4
   Dihydrolipolprotein + NAD+ -> H+ + Lipoylprotein + NADH  (cytosol)
   Genes: (g.28499.CDS.1391 and unknown genes and g.28499.CDS.1391)

6. glycerate dehydrogenase
   H+ + 3-hydroxypyruvate + NADH <-> D-glycerate + NAD+  (cytosol)
   Genes: g.28499.CDS.1831 or g.28499.CDS.1831 or g.28499.CDS.1831

7. Glycerate dehydrogenase (NADP)
   H+ + 3-hydroxypyruvate + NADPH <-> D-glycerate + NADP+  (cytosol)
   Genes: g.28499.CDS.1831 or g.28499.CDS.1831

8. 3-Phospho-D-glycerateNAD+ 2-oxidoreductase
   3-Phospho-D-glycerate + NAD+ <-> 3-phosphonatooxypyruvate(3-) + H+ + NADH  (cytosol)
   Genes: 944562.4.peg.1237

9. Threonine Aldolase
   L-threonine <-> acetaldehyde + Glycine  (cytosol)
   Genes: 944562.4.peg.116

10. L-Threonine Deaminase, EC 4.3.1.19
   L-threonine -> 2-Oxobutanoate + Ammonium  (cytosol)
   Genes: 944562.4.peg.1723

Subsystem: Glycine, serine, alanine, and threonine metabolism